Path2Models BMID000000141400: Glycerolipid metabolism
Organism: Lawsonia intracellularis (strain PHE/MN1-00)
5 reactions and 7 genes.
The model assigns no subsystems; reactions are grouped by the KEGG pathway of their KEGG reaction, so a group may be only a fragment of its pathway. Arrows are two-way because the pipeline did not curate directions.

reaction | equation | compartment | EC | gene rule | PMID
acyl-CoA:1-acyl-sn-glycerol-3-phosphate 2-O-acyltransferase | a 1,2-diacylglycerol-3-phosphate + CoA <=> 1-acyl-sn-glycerol 3-phosphate + acyl-CoA | intracellular | 2.3.1.51 | LI0013 or MetaCyc_GH6E_14_MONOMER | -
acyl-CoA:sn-glycerol-3-phosphate 1-O-acyltransferase | CoA + 1-acyl-sn-glycerol 3-phosphate <=> acyl-CoA + sn-glycerol 3-phosphate(2-) | intracellular | 2.3.1.15 | LI0163 or LI0198 or MetaCyc_GH6E_170_MONOMER | -
ATP:glycerol 3-phosphotransferase | H(+) + sn-glycerol 3-phosphate(2-) + ADP <=> ATP + alditol | intracellular | 2.7.1.30 | - | -
ATP:1,2-diacylglycerol 3-phosphotransferase | H(+) + a 1,2-diacylglycerol-3-phosphate + ADP <=> ATP + 1,2-diacyl-sn-glycerol | intracellular | 2.7.1.107 | LI0101 or MetaCyc_GH6E_104_MONOMER | -
1,2-diacyl-sn-glycerol 3-phosphate phosphohydrolase | 1,2-diacyl-sn-glycerol + phosphate <=> a 1,2-diacylglycerol-3-phosphate + H2O | intracellular | 3.1.3.4, 3.1.3.81 | LI0101 | -